One subsystem of Path2Models BMID000000141788, a genome-scale metabolic model of Mycoplasma agalactiae: 28 reactions and 31 genes.
The model assigns no subsystems; reactions are grouped by the KEGG pathway of their KEGG reaction, so a group may be only a fragment of its pathway. Arrows are two-way because the pipeline did not curate directions.

1. D-fructose-1,6-bisphosphate D-glyceraldehyde-3-phosphate-lyase (glycerone-phosphate-forming), EC 4.1.2.13
   D-fructofuranose 1,6-bisphosphate(4-) ⇌ D-glyceraldehyde 3-phosphate + glycerone phosphate  (intracellular)
   Genes: MAGa0840 or MetaCyc_GC0J_84_MONOMER

2. D-glyceraldehyde-3-phosphate:NAD+ oxidoreductase (phosphorylating), EC 1.2.1.12, 1.2.1.13, 1.2.1.59
   H(+) + NADH(2-) + 3-phosphonato-D-glyceroyl phosphate(4-) ⇌ D-glyceraldehyde 3-phosphate + NAD(+) + phosphate  (intracellular)
   Genes: MAGa0580

3. D-glyceraldehyde-3-phosphate aldose-ketose-isomerase, EC 5.3.1.1
   glycerone phosphate ⇌ D-glyceraldehyde 3-phosphate  (intracellular)
   Genes: MAGa5620 or MetaCyc_GC0J_563_MONOMER

4. D-glyceraldehyde-3-phosphate:NADP+ oxidoreductase (phosphorylating), EC 1.2.1.13, 1.2.1.59
   H(+) + 3-phosphonato-D-glyceroyl phosphate(4-) + NADPH ⇌ NADP(+) + D-glyceraldehyde 3-phosphate + phosphate  (intracellular)
   Genes: MAGa0580 or MetaCyc_GC0J_58_MONOMER

5. D-glyceraldehyde 3-phosphate:NADP+ oxidoreductase, EC 1.2.1.9
   H2O + NADP(+) + D-glyceraldehyde 3-phosphate ⇌ 2 H(+) + 3-phospho-D-glycerate + NADPH  (intracellular)
   Genes: MetaCyc_GC0J_58_MONOMER

6. 2-Phospho-D-glycerate 2,3-phosphomutase, EC 5.4.2.1, 5.4.2.4
   3-phospho-D-glycerate ⇌ 2-phospho-D-glycerate  (intracellular)
   Genes: MAGa7860 or MetaCyc_GC0J_787_MONOMER

7. 2-phospho-D-glycerate hydro-lyase (phosphoenolpyruvate-forming), EC 4.2.1.11
   H2O + phosphoenolpyruvate ⇌ 2-phospho-D-glycerate  (intracellular)
   Genes: MAGa3590 or MetaCyc_GC0J_359_MONOMER

8. ATP:3-phospho-D-glycerate 1-phosphotransferase, EC 2.7.2.3
   3-phosphonato-D-glyceroyl phosphate(4-) + ADP ⇌ 3-phospho-D-glycerate + ATP  (intracellular)
   Genes: MAGa6490 or MetaCyc_GC0J_650_MONOMER

9. Ethanol:NADP+ oxidoreductase, EC 1.1.1.1, 1.1.1.184, 1.1.1.191, 1.1.1.2, 1.1.1.21, 1.1.1.215, 1.1.1.263, 1.1.1.265, 1.1.1.283, 1.1.1.71, 1.1.1.72, 1.1.1.79, 1.1.1.91
   H(+) + NADPH + acetaldehyde ⇌ ethanol + NADP(+)  (intracellular)
   Genes: MAGa4560

10. ethanol:NAD+ oxidoreductase, EC 1.1.1.1, 1.1.1.6, 1.1.1.71, 1.1.1.78
   H(+) + NADH(2-) + acetaldehyde ⇌ ethanol + NAD(+)  (intracellular)
   Genes: MAGa4560 or MetaCyc_GC0J_288_MONOMER or MetaCyc_GC0J_451_MONOMER or MetaCyc_GC0J_456_MONOMER

11. ethanol:cytochrome c oxidoreductase, EC 1.1.2.8
   2 H(+) + 2 ferrocytochrome c + acetaldehyde ⇌ 2 ferricytochrome c + ethanol  (intracellular)
   Genes: MAGa4560

12. ethanol:cytochrome c oxidoreductase, EC 1.1.2.7
   2 H(+) + 2 a reduced cytochrome cL + acetaldehyde ⇌ ethanol + 2 Cytochrome cL  (intracellular)
   Genes: MAGa4560

13. (S)-Lactate:NAD+ oxidoreductase, EC 1.1.1.27
   H(+) + NADH(2-) + pyruvate ⇌ (S)-lactate + NAD(+)  (intracellular)
   Genes: MAGa5370 or MetaCyc_GC0J_538_MONOMER

14. enzyme N6-(dihydrolipoyl)lysine:NAD+ oxidoreductase, EC 1.8.1.4
   H(+) + NADH(2-) + Enzyme N6-(lipoyl)lysine ⇌ dihydrolipoylprotein + NAD(+)  (intracellular)
   Genes: MAGa1040 or MAGa1000 or MAGa1010 or MAGa1030

15. acetyl-CoA:enzyme N6-(dihydrolipoyl)lysine S-acetyltransferase, EC 2.3.1.12
   dihydrolipoylprotein + acetyl-CoA(4-) ⇌ CoA + [Dihydrolipoyllysine-residue acetyltransferase] S-acetyldihydrolipoyllysine  (intracellular)
   Genes: MAGa1030 or MAGa1000 or MAGa1010 or MAGa1040

16. R03270, EC 1.2.4.1
   H(+) + [Dihydrolipoyllysine-residue acetyltransferase] S-acetyldihydrolipoyllysine + Thiamine diphosphate ⇌ 2-Hydroxyethyl-ThPP + Enzyme N6-(lipoyl)lysine  (intracellular)
   Genes: MAGa1000 or MAGa1010 or MAGa1030 or MAGa1040

17. pyruvate:thiamin diphosphate acetaldehydetransferase (decarboxylating), EC 1.2.4.1, 2.2.1.6, 4.1.1.1
   H(+) + H(+) + pyruvate + Thiamine diphosphate ⇌ CO(2) + 2-Hydroxyethyl-ThPP  (intracellular)
   Genes: MAGa1000 or MAGa1010 or MAGa1030 or MAGa1040 or MetaCyc_GC0J_100_MONOMER or MetaCyc_GC0J_101_MONOMER

18. pyruvate:ferredoxin 2-oxidoreductase (CoA-acetylating), EC 1.2.7.-, 1.2.7.1
   H(+) + CO(2) + reduced ferredoxin + acetyl-CoA(4-) ⇌ CoA + oxidized ferredoxin + pyruvate  (intracellular)
   Genes: MAGa1000 or MAGa1010 or MAGa1030 or MAGa1040

19. ATP:pyruvate 2-O-phosphotransferase, EC 2.7.1.40
   pyruvate + ATP ⇌ H(+) + ADP + phosphoenolpyruvate  (intracellular)
   Genes: MAGa1480 or MetaCyc_GC0J_149_MONOMER

20. ATP:D-fructose-6-phosphate 1-phosphotransferase, EC 2.7.1.11
   H(+) + D-fructofuranose 1,6-bisphosphate(4-) + ADP ⇌ ATP + beta-D-fructofuranose 6-phosphate(2-)  (intracellular)

21. alpha-D-Glucose 6-phosphate ketol-isomerase, EC 5.3.1.9
   beta-D-fructofuranose 6-phosphate(2-) ⇌ alpha-D-glucose 6-phosphate(2-)  (intracellular)
   Genes: MAGa3560 or MetaCyc_GC0J_356_MONOMER or MetaCyc_GC0J_357_MONOMER

22. alpha-D-Glucose 6-phosphate ketol-isomerase, EC 5.1.3.15, 5.3.1.9
   alpha-D-glucose 6-phosphate(2-) ⇌ beta-D-glucose 6-phosphate(2-)  (intracellular)
   Genes: MAGa3560

23. D-glucose-6-phosphate aldose-ketose-isomerase, EC 5.3.1.9
   beta-D-fructofuranose 6-phosphate(2-) ⇌ beta-D-glucose 6-phosphate(2-)  (intracellular)
   Genes: MAGa3560 or MetaCyc_GC0J_356_MONOMER or MetaCyc_GC0J_357_MONOMER

24. ATP:beta-D-glucose 6-phosphotransferase, EC 2.7.1.1, 2.7.1.2
   H(+) + beta-D-glucose 6-phosphate(2-) + ADP ⇌ beta-D-glucose + ATP  (intracellular)

25. D-glucose 1-epimerase, EC 5.1.3.3
   beta-D-glucose ⇌ alpha-D-glucose  (intracellular)

26. alpha-D-glucose-1-phosphate phosphohydrolase, EC 3.1.3.10
   H2O + alpha-D-glucose 1-phosphate(2-) ⇌ phosphate + alpha-D-glucose  (intracellular)
   Genes: MAGa5900

27. D-Glucose-1-phosphate:D-glucose-1-phosphate 6-phosphotransferase, EC 2.7.1.41
   alpha-D-glucose 1,6-bisphosphate(4-) + alpha-D-glucose ⇌ 2 alpha-D-glucose 1-phosphate(2-)  (intracellular)
   Genes: MAGa5900

28. alpha-D-Glucose 1-phosphate 1,6-phosphomutase, EC 5.4.2.10, 5.4.2.2, 5.4.2.5, 5.4.2.6, 5.4.2.8
   alpha-D-glucose 6-phosphate(2-) ⇌ alpha-D-glucose 1-phosphate(2-)  (intracellular)
   Genes: MetaCyc_GC0J_513_MONOMER

Genes: MAGa0840, MetaCyc_GC0J_84_MONOMER, MAGa4560, MetaCyc_GC0J_288_MONOMER, MetaCyc_GC0J_451_MONOMER, MetaCyc_GC0J_456_MONOMER, MAGa1000, MAGa1010, MAGa1030, MAGa1040, MetaCyc_GC0J_100_MONOMER, MetaCyc_GC0J_101_MONOMER, MAGa5370, MetaCyc_GC0J_538_MONOMER, MAGa1480, MetaCyc_GC0J_149_MONOMER, MAGa3590, MetaCyc_GC0J_359_MONOMER, MAGa7860, MetaCyc_GC0J_787_MONOMER, MAGa0580, MAGa5620, MetaCyc_GC0J_563_MONOMER, MAGa3560, MetaCyc_GC0J_356_MONOMER, MetaCyc_GC0J_357_MONOMER, MAGa5900, MAGa6490, MetaCyc_GC0J_650_MONOMER, MetaCyc_GC0J_58_MONOMER, MetaCyc_GC0J_513_MONOMER

Subsystem: Glycolysis / Gluconeogenesis